One subsystem of Path2Models BMID000000140767, a genome-scale metabolic model of Methylobacterium radiotolerans (strain ATCC 27329 / DSM 1819 / JCM 2831): 24 reactions and 24 genes.
The model assigns no subsystems; reactions are grouped by the KEGG pathway of their KEGG reaction, so a group may be only a fragment of its pathway. Arrows are two-way because the pipeline did not curate directions.

1. Pyridoxamine-5'-phosphate:oxygen oxidoreductase (deaminating), EC 1.4.3.5
   H2O + pyridoxamine 5'-phosphate(1-) + dioxygen <=> NH4(+) + pyridoxal 5'-phosphate + hydrogen peroxide  (intracellular)
   Genes: pdxH or MetaCyc_GJB5_1642_MONOMER or MetaCyc_GJB5_2165_MONOMER or MetaCyc_GJB5_2183_MONOMER or MetaCyc_GJB5_3126_MONOMER or MetaCyc_GJB5_4743_MONOMER or MetaCyc_GJB5_5390_MONOMER or MetaCyc_GJB5_3992_MONOMER
   KEGG R00277

2. Pyridoxamine:oxygen oxidoreductase (deaminating), EC 1.4.3.5
   H2O + dioxygen + pyridoxaminium(1+) <=> NH4(+) + hydrogen peroxide + pyridoxal  (intracellular)
   Genes: pdxH
   KEGG R01710

3. 2-(Acetamidomethylene)succinate amidohydrolase (deaminating, decarboxylating), EC 3.5.1.29
   H(+) + 2-(acetamidomethylidene)succinate(2-) + 2 H2O <=> CO(2) + NH4(+) + 4-oxobutanoate + acetate  (intracellular)
   KEGG R01649

4. R07406, EC 1.1.1.262
   2 H(+) + (2S)-2-amino-3-oxo-4-(phosphonatooxy)butanoate <=> 3-ammonio-2-oxopropyl phosphate(1-) + CO(2)  (intracellular)
   KEGG R07406

5. pyridoxine 5'-phosphate synthase, EC 2.6.99.2
   H(+) + 2 H2O + pyridoxine 5'-phosphate(2-) + phosphate <=> 3-ammonio-2-oxopropyl phosphate(1-) + 1-deoxy-D-xylulose 5-phosphate(2-)  (intracellular)
   Genes: MRAD2831_RS49130 or MetaCyc_GJB5_3496_MONOMER
   KEGG R05838

6. 3-Hydroxy-2-methylpyridine-4,5-dicarboxylate 4-carboxy-lyase, EC 4.1.1.51
   H(+) + 5-hydroxy-6-methylpyridine-3,4-dicarboxylate <=> CO(2) + 5-hydroxy-6-methylpyridine-3-carboxylate  (intracellular)
   KEGG R03461

7. 3-hydroxy-2-methylpyridine-5-carboxylate,NADPH:oxygen oxidoreductase (decyclizing), EC 1.14.12.4
   5-hydroxy-6-methylpyridine-3-carboxylate + dioxygen + NADPH <=> 2-(acetamidomethylidene)succinate(2-) + NADP(+)  (intracellular)
   KEGG R03386

8. Pyridoxine:NADP+ 4-oxidoreductase, EC 1.1.1.65
   H(+) + pyridoxal + NADPH <=> pyridoxine + NADP(+)  (intracellular)
   Genes: pdxH
   KEGG R01708

9. ATP:pyridoxine 5'-phosphotransferase, EC 2.7.1.-, 2.7.1.35
   H(+) + pyridoxine 5'-phosphate(2-) + ADP <=> ATP + pyridoxine  (intracellular)
   Genes: pdxY
   KEGG R01909

10. Pyridoxine:oxygen oxidoreductase (deaminating), EC 1.1.3.12, 1.4.3.5
   dioxygen + pyridoxine <=> hydrogen peroxide + pyridoxal  (intracellular)
   Genes: pdxH or MetaCyc_GJB5_334_MONOMER
   KEGG R01711

11. ATP:pyridoxal 5'-phosphotransferase, EC 2.7.1.35
   H(+) + pyridoxal 5'-phosphate + ADP <=> ATP + pyridoxal  (intracellular)
   Genes: pdxY
   KEGG R00174

12. pyridoxal-5'-phosphate phosphohydrolase, EC 3.1.3.74
   pyridoxal + phosphate <=> pyridoxal 5'-phosphate + H2O  (intracellular)
   Genes: pdxY
   KEGG R00173

13. Pyridoxine 5-phosphate:oxygen oxidoreductase, EC 1.4.3.5
   dioxygen + pyridoxine 5'-phosphate(2-) <=> pyridoxal 5'-phosphate + hydrogen peroxide  (intracellular)
   Genes: pdxH or MetaCyc_GJB5_3992_MONOMER
   KEGG R00278

14. Pyridoxamine:pyruvate aminotransferase, EC 2.6.1.30
   pyruvate + pyridoxaminium(1+) <=> pyridoxal + L-alanine zwitterion  (intracellular)
   Genes: MetaCyc_GJB5_6283_MONOMER
   KEGG R01712

15. Pyridoxal:NAD+ 4-oxidoreductase, EC 1.1.1.107
   H(+) + NADH(2-) + 4-pyridoxolactone <=> pyridoxal + NAD(+)  (intracellular)
   Genes: MetaCyc_GJB5_1916_MONOMER
   KEGG R01707

16. NAD-dependent threonine 4-phosphate dehydrogenase, EC 1.1.1.262
   2 H(+) + NADH(2-) + (2S)-2-amino-3-oxo-4-(phosphonatooxy)butanoate <=> 4-(phosphonooxy)-L-threonine + NAD(+)  (intracellular)
   Genes: pdxA or pdxA or MetaCyc_GJB5_556_MONOMER or MetaCyc_GJB5_4699_MONOMER
   KEGG R05681

17. 4-phospho-D-erythronate:NAD+ 2-oxidoreductase, EC 1.1.1.290
   H(+) + NADH(2-) + (R)-3-hydroxy-2-oxo-4-(phosphonatoooxy)butanoate <=> 4-O-phosphonato-D-erythronate(3-) + NAD(+)  (intracellular)
   Genes: MetaCyc_GJB5_1436_MONOMER
   KEGG R04210

18. D-erythrose 4-phosphate:NAD+ oxidoreductase, EC 1.2.1.72
   H2O + D-erythrose 4-phosphate(2-) + NAD(+) <=> 2 H(+) + NADH(2-) + 4-O-phosphonato-D-erythronate(3-)  (intracellular)
   Genes: MetaCyc_GJB5_162_MONOMER
   KEGG R01825

19. O-Phospho-4-hydroxy-L-threonine phospho-lyase (adding water), EC 4.2.3.1
   H2O + 4-(phosphonooxy)-L-threonine <=> 4-hydroxy-L-threonine + phosphate  (intracellular)
   Genes: MRAD2831_RS39620 or thrC
   KEGG R05086

20. O-Phospho-4-hydroxy-L-threonine:2-oxoglutarate aminotransferase, EC 2.6.1.52
   2-oxoglutarate + 4-(phosphonooxy)-L-threonine <=> (R)-3-hydroxy-2-oxo-4-(phosphonatoooxy)butanoate + L-glutamate  (intracellular)
   Genes: MRAD2831_RS49970 or MetaCyc_GJB5_3668_MONOMER
   KEGG R05085

21. pyridoxine-5'-phosphate phosphohydrolase, EC 3.1.3.74
   H2O + pyridoxine 5'-phosphate(2-) <=> pyridoxine + phosphate  (intracellular)
   Genes: pdxY
   KEGG R01911

22. ATP:pyridoxal 5'-phosphotransferase, EC 2.7.1.35
   H(+) + pyridoxamine 5'-phosphate(1-) + ADP <=> ATP + pyridoxaminium(1+)  (intracellular)
   Genes: pdxY or MetaCyc_GJB5_1154_MONOMER
   KEGG R02493

23. pyridoxamine-5'-phosphate phosphohydrolase, EC 3.1.3.74
   H2O + pyridoxamine 5'-phosphate(1-) <=> pyridoxaminium(1+) + phosphate  (intracellular)
   Genes: pdxY
   KEGG R02494

24. 4-Pyridoxolactone lactonohydrolase, EC 3.1.1.27
   H(+) + 4-pyridoxate <=> 4-pyridoxolactone + H2O  (intracellular)
   KEGG R02992

Genes: pdxH, MetaCyc_GJB5_1642_MONOMER, MetaCyc_GJB5_2165_MONOMER, MetaCyc_GJB5_2183_MONOMER, MetaCyc_GJB5_3126_MONOMER, MetaCyc_GJB5_4743_MONOMER, MetaCyc_GJB5_5390_MONOMER, MetaCyc_GJB5_3992_MONOMER, pdxY, MetaCyc_GJB5_1154_MONOMER, MRAD2831_RS39620, thrC, pdxA, MetaCyc_GJB5_556_MONOMER, MetaCyc_GJB5_4699_MONOMER, MRAD2831_RS49970, MetaCyc_GJB5_3668_MONOMER, MetaCyc_GJB5_334_MONOMER, MRAD2831_RS49130, MetaCyc_GJB5_3496_MONOMER, MetaCyc_GJB5_1436_MONOMER, MetaCyc_GJB5_162_MONOMER, MetaCyc_GJB5_6283_MONOMER, MetaCyc_GJB5_1916_MONOMER

Subsystem: Vitamin B6 metabolism